Amino sugar and nucleotide sugar metabolism in Sus scrofa
Subsystem of Path2Models BMID000000140513, a genome-scale metabolic model of Sus scrofa. It holds 45 reactions and 51 genes.
The model assigns no subsystems; reactions are grouped by the KEGG pathway of their KEGG reaction, so a group may be only a fragment of its pathway. Arrows are two-way because the pipeline did not curate directions.

1. UDP-glucose:NAD+ 6-oxidoreductase, EC 1.1.1.22
   H2O + UDP-D-glucose(2-) + 2 NAD(+) <=> 3 H(+) + 2 NADH(2-) + UDP-alpha-D-glucuronate(3-)  (intracellular)
   Genes: UGDH

2. NADH:ferricytochrome-b5 oxidoreductase, EC 1.6.2.2
   2 ferrocytochrome b5 + NAD(+) <=> NADH(2-) + 2 ferricytochrome b5  (intracellular)
   Genes: CYB5R1 or CYB5R3

3. CMP-N-acetylneuraminate,ferrocytochrome-b5:oxygen oxidoreductase (N-acetyl-hydroxylating), EC 1.14.18.2
   2 H(+) + 2 ferrocytochrome b5 + CMP-N-acetyl-beta-neuraminate + dioxygen <=> 2 ferricytochrome b5 + H2O + CMP-N-glycoloyl-beta-neuraminate(2-)  (intracellular)
   Genes: CMAH

4. N-acetylneuraminate,ferrocytochrome-b5:oxygen oxidoreductase (N-acetyl-hydroxylating), EC 1.14.18.2
   2 H(+) + 2 ferrocytochrome b5 + N-acetylneuraminate + dioxygen <=> 2 ferricytochrome b5 + H2O + N-glycoloylneuraminate  (intracellular)
   Genes: CMAH

5. CTP:N-glycoloylneuraminate cytidylyltransferase, EC 2.7.7.43
   H(+) + diphosphate(3-) + CMP-N-glycoloyl-beta-neuraminate(2-) <=> N-glycoloylneuraminate + CTP(3-)  (intracellular)
   Genes: CMAS

6. CTP:N-acetylneuraminate cytidylyltransferase, EC 2.7.7.43
   H(+) + diphosphate(3-) + CMP-N-acetyl-beta-neuraminate <=> N-acetylneuraminate + CTP(3-)  (intracellular)
   Genes: CMAS

7. N-Acetylneuraminate 9-phosphate phosphohydrolase, EC 3.1.3.29
   H2O + N-acetylneuraminate-9-phosphate <=> N-acetylneuraminate + phosphate  (intracellular)
   Genes: NANP

8. phosphoenolpyruvate:N-acetyl-D-mannosamine C-(1-carboxyvinyl)transferase (phosphate-hydrolysing, 2-carboxy-2-oxoethyl-forming), EC 2.5.1.56, 4.1.3.19
   H2O + N-acetyl-alpha-D-mannosamine + phosphoenolpyruvate <=> N-acetylneuraminate + phosphate  (intracellular)
   Genes: NANS

9. D-Mannitol:NAD+ 2-oxidoreductase, EC 4.1.3.3
   pyruvate + N-acetyl-alpha-D-mannosamine <=> N-acetylneuraminate  (intracellular)
   Genes: NPL

10. UDP-D-glucuronate carboxy-lyase (UDP-D-xylose-forming), EC 4.1.1.35
   H(+) + UDP-alpha-D-glucuronate(3-) <=> CO(2) + UDP-alpha-D-xylose  (intracellular)
   Genes: UXS1

11. GTP:beta-L-fucose-1-phosphate guanylyltransferase, EC 2.7.7.30
   H(+) + beta-L-fucose 1-phosphate(2-) + GTP <=> diphosphate(3-) + GDP-beta-L-fucose(2-)  (intracellular)
   Genes: FPGT

12. GDP-L-fucose:NADP+ 4-oxidoreductase (3,5-epimerizing), EC 1.1.1.271
   H(+) + GDP-4-dehydro-6-deoxy-alpha-D-mannose(2-) + NADPH <=> GDP-beta-L-fucose(2-) + NADP(+)  (intracellular)
   Genes: GFUS

13. UTP:alpha-D-glucose-1-phosphate uridylyltransferase, EC 2.7.7.9
   H(+) + diphosphate(3-) + UDP-D-glucose(2-) <=> H(+) + UTP (3-) + alpha-D-glucose 1-phosphate(2-)  (intracellular)
   Genes: UGP2

14. alpha-D-Glucose 1-phosphate 1,6-phosphomutase, EC 5.4.2.10, 5.4.2.2, 5.4.2.5, 5.4.2.6, 5.4.2.8
   alpha-D-glucose 6-phosphate(2-) <=> alpha-D-glucose 1-phosphate(2-)  (intracellular)
   Genes: PGM2 or PGM1

15. UDP-glucose:alpha-D-galactose-1-phosphate uridylyltransferase, EC 2.7.7.12
   alpha-D-galactose 1-phosphate(2-) + UDP-D-glucose(2-) <=> alpha-D-glucose 1-phosphate(2-) + UDP-alpha-D-galactose  (intracellular)
   Genes: GALT

16. UDP-glucose 4-epimerase, EC 5.1.3.2
   UDP-D-glucose(2-) <=> UDP-alpha-D-galactose  (intracellular)
   Genes: GALE

17. UTP:alpha-D-galactose-1-phosphate uridylyltransferase, EC 2.7.7.10
   H(+) + diphosphate(3-) + UDP-alpha-D-galactose <=> H(+) + UTP (3-) + alpha-D-galactose 1-phosphate(2-)  (intracellular)
   Genes: GALT

18. ATP:D-galactose 1-phosphotransferase, EC 2.7.1.6
   H(+) + alpha-D-galactose 1-phosphate(2-) + ADP <=> ATP + D-galactopyranose  (intracellular)
   Genes: GALK2 or GALK1

19. UTP:N-acetyl-alpha-D-glucosamine-1-phosphate uridylyltransferase, EC 2.7.7.23
   H(+) + diphosphate(3-) + UDP-N-acetyl-alpha-D-glucosamine(2-) <=> H(+) + UTP (3-) + N-acetyl-alpha-D-glucosamine 1-phosphate(2-)  (intracellular)
   Genes: UAP1

20. N-Acetyl-D-glucosamine 1-phosphate 1,6-phosphomutase, EC 5.4.2.3
   N-acetyl-D-glucosamine 6-phosphate <=> N-acetyl-alpha-D-glucosamine 1-phosphate(2-)  (intracellular)
   Genes: PGM3

21. GTP:alpha-D-mannose-1-phosphate guanylyltransferase, EC 2.7.7.13
   H(+) + GTP + alpha-D-mannose 1-phosphate(2-) <=> diphosphate(3-) + GDP-alpha-D-mannose  (intracellular)
   Genes: GMPPB or GMPPA or GMPPA

22. GDP-mannose 4,6-hydro-lyase (GDP-4-dehydro-6-deoxy-D-mannose-forming), EC 4.2.1.47
   H2O + GDP-4-dehydro-6-deoxy-alpha-D-mannose(2-) <=> GDP-alpha-D-mannose  (intracellular)
   Genes: GMDS

23. GDP:D-mannose-1-phosphate guanylyltransferase, EC 2.7.7.22
   H(+) + GDP-alpha-D-mannose + phosphate <=> H(+) + GDP(2-) + alpha-D-mannose 1-phosphate(2-)  (intracellular)
   Genes: GMPPB or GMPPA or GMPPA

24. D-mannose 6-phosphate 1,6-phosphomutase, EC 5.4.2.8
   alpha-D-mannose 1-phosphate(2-) <=> D-mannopyranose 6-phosphate(2-)  (intracellular)
   Genes: PMM1

25. ATP:D-mannose 6-phosphotransferase, EC 2.7.1.1, 2.7.1.7
   H(+) + D-mannopyranose 6-phosphate(2-) + ADP <=> D-mannopyranose + ATP  (intracellular)
   Genes: HK1 or HKDC1 or HK3 or HK2

26. Protein-N(pai)-phosphohistidine:sugar N(pai)-phosphotransferase, EC 2.7.1.69
   2 H(+) + D-mannopyranose 6-phosphate(2-) + Protein histidine <=> D-mannopyranose + Protein N(pi)-phospho-L-histidine  (intracellular)
   Genes: HK1 or HKDC1 or HK3 or HK2

27. D-mannose-6-phosphate aldose-ketose-isomerase, EC 5.3.1.8
   beta-D-fructofuranose 6-phosphate(2-) <=> D-mannopyranose 6-phosphate(2-)  (intracellular)
   Genes: MPI

28. ATP:6-deoxy-L-galactose 1-phosphotransferase, EC 2.7.1.52
   H(+) + beta-L-fucose 1-phosphate(2-) + ADP <=> ATP + L-fucose  (intracellular)
   Genes: FCSK

29. D-Mannitol:NAD+ 2-oxidoreductase, EC 2.7.1.59
   H(+) + N-acetyl-D-glucosamine 6-phosphate + ADP <=> N-acetyl-D-glucosamine + ATP  (intracellular)
   Genes: NAGK

30. D-Mannitol:NAD+ 2-oxidoreductase, EC 5.-.-.-, 5.1.3.8
   N-acetyl-alpha-D-mannosamine <=> N-acetyl-D-glucosamine  (intracellular)
   Genes: RENBP

31. chitobiose N-acetylglucosaminohydrolase, EC 3.2.1.52
   N,N'-diacetylchitobiose + H2O <=> 2 N-acetyl-D-glucosamine  (intracellular)
   Genes: HEXA or HEXB

32. D-Mannitol:NAD+ 2-oxidoreductase, EC 3.2.1.14
   H2O + chitin <=> N-acetyl-D-glucosamine + chitin  (intracellular)
   Genes: CHI3L2 or CHIA or CHIT1 or LOC100621421 or CHI3L1

33. [1,4-(N-Acetyl-beta-D-glucosaminyl)]n glycanohydrolase, EC 3.2.1.14
   H2O + chitin <=> N-acetyl-D-glucosaminide + chitin  (intracellular)
   Genes: CHI3L2 or CHIA or CHIT1 or LOC100621421 or CHI3L1

34. UDP-N-acetyl-D-glucosamine 2-epimerase, EC 3.2.1.-, 3.2.1.183, 5.1.3.14
   H2O + UDP-N-acetyl-alpha-D-glucosamine(2-) <=> H(+) + UDP + N-acetyl-alpha-D-mannosamine  (intracellular)
   Genes: GNE

35. ATP:N-acyl-D-mannosamine 6-phosphotransferase, EC 2.7.1.59, 2.7.1.60
   H(+) + N-acetyl-D-mannosamine-6-phosphate + ADP <=> ATP + N-acetyl-alpha-D-mannosamine  (intracellular)
   Genes: GNE

36. phosphoenolpyruvate:N-acetyl-D-mannosamine-6-phosphate C-(1-carboxyvinyl)transferase (phosphate-hydrolysing, 2-carboxy-2-oxoethyl-forming), EC 2.5.1.56, 2.5.1.57
   N-acetyl-D-mannosamine-6-phosphate + H2O + phosphoenolpyruvate <=> N-acetylneuraminate-9-phosphate + phosphate  (intracellular)
   Genes: NANS

37. N-Acetyl-D-glucosamine-6-phosphate amidohydrolase, EC 3.5.1.25
   H2O + N-acetyl-D-glucosamine 6-phosphate <=> acetate + 2-ammonio-2-deoxy-D-glucopyranose 6-phosphate(1-)  (intracellular)
   Genes: AMDHD2

38. L-glutamine:D-fructose-6-phosphate isomerase (deaminating), EC 2.6.1.16
   L-glutamine zwitterion + beta-D-fructofuranose 6-phosphate(2-) <=> 2-ammonio-2-deoxy-D-glucopyranose 6-phosphate(1-) + L-glutamate  (intracellular)
   Genes: GFPT2 or GFPT1 or GNPDA1 or GNPDA2

39. D-glucosamine-6-phosphate aminohydrolase (ketol isomerizing), EC 3.5.99.6
   H2O + 2-ammonio-2-deoxy-D-glucopyranose 6-phosphate(1-) <=> NH4(+) + beta-D-fructofuranose 6-phosphate(2-)  (intracellular)
   Genes: GNPDA1 or GNPDA2 or GFPT2 or GFPT1

40. alpha-D-Glucose 6-phosphate ketol-isomerase, EC 5.3.1.9
   beta-D-fructofuranose 6-phosphate(2-) <=> alpha-D-glucose 6-phosphate(2-)  (intracellular)
   Genes: GPI

41. ATP:alpha-D-glucose 6-phosphotransferase, EC 2.7.1.1, 2.7.1.2
   H(+) + alpha-D-glucose 6-phosphate(2-) + ADP <=> ATP + alpha-D-glucose  (intracellular)
   Genes: GCK or HK1 or HKDC1 or HK3 or HK2 or G6PC1 or G6PC2 or ADPGK

42. Polyphosphate:D-glucose 6-phosphotransferase, EC 2.7.1.63
   an oligophosphate + alpha-D-glucose <=> an oligophosphate + alpha-D-glucose 6-phosphate(2-)  (intracellular)
   Genes: G6PC1 or HK1 or HKDC1 or GCK or G6PC2 or HK3 or ADPGK or HK2

43. ATP:D-fructose 6-phosphotransferase, EC 2.7.1.1, 2.7.1.4
   H(+) + ADP + beta-D-fructofuranose 6-phosphate(2-) <=> beta-D-fructofuranose + ATP  (intracellular)
   Genes: HK1 or HKDC1 or HK3 or HK2

44. acetyl-CoA:D-glucosamine-6-phosphate N-acetyltransferase, EC 2.3.1.4
   H(+) + CoA + N-acetyl-D-glucosamine 6-phosphate <=> acetyl-CoA(4-) + 2-ammonio-2-deoxy-D-glucopyranose 6-phosphate(1-)  (intracellular)
   Genes: GNPNAT1

45. ATP:D-glucosamine 6-phosphotransferase, EC 2.7.1.1, 2.7.1.59, 2.7.1.8
   H(+) + 2-ammonio-2-deoxy-D-glucopyranose 6-phosphate(1-) + ADP <=> ATP + 2-ammonio-2-deoxy-D-glucopyranose  (intracellular)
   Genes: HK1 or HKDC1 or HK3 or HK2